De Novo Triacylglycerol Biosynthesis TG(20:3(5Z,8Z,11Z)/22:6(4Z,7Z,10Z,13Z,16Z,19Z)/20:4(8Z,11Z,14Z,17Z)) (SMP0023395, PW024270)

Organism: Homo sapiens
Category: Metabolic

Summary
A triglyceride (TG, triacylglycerol, TAG, or triacylglyceride) is an ester derived from glycerol and three fatty acids. Triglycerides are the main constituents of body fat in humans and other animals, as well as vegetable fat. They are also present in the blood to enable the bidirectional transference of adipose fat and blood glucose from the liver, and are a major component of human skin oils. (Wikipedia) De novo biosynthesis of triglycerides is also known as the phosphatidic acid pathway, and it is mainly associated with the liver and adipose tissue. All membrane-localized enzymes are coloured dark green in the image. First, dihydroxyacetone phosphate (or glycerone phosphate) from glycolysis is used by the cytosolic enzyme glycerol-3-phosphate dehydrogenase [NAD(+)] to synthesize sn-glycerol 3-phosphate. Second, the mitochondrial outer membrane enzyme glycerol-3-phosphate acyltransferase esterifies an acyl-group to the sn-1 position of sn-glycerol 3-phosphate to form 1-acyl-sn-glycerol 3-phosphate (lysophosphatidic acid or LPA). The next three steps are localized to the endoplasmic reticulum membrane. The enzyme 1-acyl-sn-glycerol-3-phosphate acyltransferase converts LPA into phosphatidic acid (1,2-diacyl-sn-glycerol 3-phosphate) by esterifying an acyl-group to the sn-2 position of the glycerol backbone. Next, magnesium-dependent phosphatidate phosphatase catalyzes the conversion of phosphatidic acid into diacylglycerol. Last, the enzyme diacylglycerol O-acyltransferase synthesizes triacylglycerol from diacylglycerol and a fatty acyl-CoA.

Steps
1. NADH + Dihydroxyacetone phosphate + Hydrogen Ion => NAD + Glycerol 3-phosphate; catalyst: Glycerol-3-phosphate dehydrogenase [NAD(+)], cytoplasmic (GPD1)
2. Meadoyl-CoA + Glycerol 3-phosphate => Coenzyme A + LPA(20:3(5Z,8Z,11Z)/0:0); catalyst: Glycerol-3-phosphate acyltransferase 1, mitochondrial (GPAM)
3. Docosahexaenoyl-CoA + LPA(20:3(5Z,8Z,11Z)/0:0) => Coenzyme A + PA(20:3(5Z,8Z,11Z)/22:6(4Z,7Z,10Z,13Z,16Z,19Z)); catalyst: 1-acyl-sn-glycerol-3-phosphate acyltransferase alpha (AGPAT1)
4. PA(20:3(5Z,8Z,11Z)/22:6(4Z,7Z,10Z,13Z,16Z,19Z)) + Water => DG(20:3(5Z,8Z,11Z)/22:6(4Z,7Z,10Z,13Z,16Z,19Z)/0:0) + Phosphate; catalyst: Phosphatidate phosphatase LPIN1 (LPIN1)
5. DG(20:3(5Z,8Z,11Z)/22:6(4Z,7Z,10Z,13Z,16Z,19Z)/0:0) + Eicosatetraenoyl-CoA => Coenzyme A + TG(20:3(5Z,8Z,11Z)/22:6(4Z,7Z,10Z,13Z,16Z,19Z)/20:4(8Z,11Z,14Z,17Z)); catalyst: Diacylglycerol O-acyltransferase 1 (DGAT1)

Linked pathways
Glycolysis via Dihydroxyacetone phosphate

Proteins
Glycerol-3-phosphate acyltransferase 1, mitochondrial (GPAM, Q9HCL2); Glycerol-3-phosphate dehydrogenase [NAD(+)], cytoplasmic (GPD1, P21695); 1-acyl-sn-glycerol-3-phosphate acyltransferase alpha (AGPAT1, Q99943); Diacylglycerol O-acyltransferase 1 (DGAT1, O75907); Phosphatidate phosphatase LPIN1 (LPIN1, Q14693)

Metabolites
Coenzyme A; DG(20:3(5Z,8Z,11Z)/22:6(4Z,7Z,10Z,13Z,16Z,19Z)/0:0); Dihydroxyacetone phosphate; Docosahexaenoyl-CoA; Eicosatetraenoyl-CoA; Glycerol 3-phosphate; Hydrogen Ion; LPA(20:3(5Z,8Z,11Z)/0:0); Meadoyl-CoA; NAD; NADH; PA(20:3(5Z,8Z,11Z)/22:6(4Z,7Z,10Z,13Z,16Z,19Z)); Phosphate; TG(20:3(5Z,8Z,11Z)/22:6(4Z,7Z,10Z,13Z,16Z,19Z)/20:4(8Z,11Z,14Z,17Z)); Water

References
PMID 18238778, PMID 21873652, PMID 16214399, PMID 8944226, PMID 24549054, PMID 7772607, PMID 14702039, PMID 17974005